AGORA2 Enterococcus faecium E1630: Drug metabolism
Organism: Enterococcus faecium E1630
4 reactions and 2 genes.

1. Chloramphenicol Microbiota nitroreduction
   Chloramphenicol + H+ + NADPH <=> H2O + NADP+ + Nitrosochloramphenicol  (cytosol)
   Genes: 1138909.3.2104.peg

2. Clonazepam Microbiota nitroreduction
   Clonazepam + 3 H+ + 3 NADPH <=> 7-Aminoclonazepam + 2 H2O + 3 NADP+  (cytosol)
   Genes: 1138909.3.2104.peg

3. Cytidine Deaminase (Gemcitabine)
   Gemcitabine + H2O + H+ => 2,2-Difluorodeoxyuridine + Ammonium  (cytosol)
   Genes: 1138909.3.1366.peg

4. Nitrazepam Microbiota nitroreduction
   3 H+ + 3 NADPH + Nitrazepam, Benzalin, Neozepam <=> 7-Amino Nitrozepam + 2 H2O + 3 NADP+  (cytosol)
   Genes: 1138909.3.2104.peg

Genes: 1138909.3.2104.peg, 1138909.3.1366.peg